A KEGG organism pathway
Organism: Chlamydia suis (Prokaryotes > Bacteria > Chlamydiota > Chlamydia)
Derived from the reference map by orthology, which does not show that the pathway is active here.

Reaction sequence 1:
1. Glycerone phosphate <=> D-Glyceraldehyde 3-phosphate. D-Glyceraldehyde 3-phosphate <=> Glycerone phosphate (R01015, EC 5.3.1.1). Catalysed by triosephosphate isomerase (TIM): tpiA (Chls_651).
2. D-Glyceraldehyde 3-phosphate <=> 3-Phospho-D-glyceroyl phosphate. D-Glyceraldehyde 3-phosphate + Orthophosphate + NAD+ <=> 3-Phospho-D-glyceroyl phosphate + NADH + H+ (R01061, EC 1.2.1.12). Catalysed by glyceraldehyde 3-phosphate dehydrogenase (phosphorylating): gapA (Chls_850).
3. 3-Phospho-D-glyceroyl phosphate <=> 3-Phospho-D-glycerate. ATP + 3-Phospho-D-glycerate <=> ADP + 3-Phospho-D-glyceroyl phosphate (R01512, EC 2.7.2.3). Catalysed by phosphoglycerate kinase: pgk (Chls_071).
4. 3-Phospho-D-glycerate <=> 2-Phospho-D-glycerate. 2-Phospho-D-glycerate <=> 3-Phospho-D-glycerate (R01518, EC 5.4.2.11). Catalysed by 2,3-bisphosphoglycerate-dependent phosphoglycerate mutase: pgmA (Chls_103).
5. 2-Phospho-D-glycerate <=> Phosphoenolpyruvate. 2-Phospho-D-glycerate <=> Phosphoenolpyruvate + H2O (R00658, EC 4.2.1.11). Catalysed by enolase 1/2/3: eno (Chls_937).
6. Phosphoenolpyruvate => Pyruvate. ATP + Pyruvate <=> ADP + Phosphoenolpyruvate (R00200, EC 2.7.1.40). Catalysed by pyruvate kinase: pykF (Chls_656).

Reaction sequence 2:
1. D-Fructose 6-phosphate + D-Glyceraldehyde 3-phosphate <=> D-Erythrose 4-phosphate + D-Xylulose 5-phosphate (R01067, EC 2.2.1.1). Catalysed by transketolase: tktB (Chls_152).
2. D-Erythrose 4-phosphate + D-Fructose 6-phosphate <=> Sedoheptulose 7-phosphate + D-Glyceraldehyde 3-phosphate. Sedoheptulose 7-phosphate + D-Glyceraldehyde 3-phosphate <=> D-Erythrose 4-phosphate + D-Fructose 6-phosphate (R08575, EC 2.2.1.2). Catalysed by transaldolase: tal (Chls_631).
3. Sedoheptulose 7-phosphate + D-Glyceraldehyde 3-phosphate <=> D-Ribose 5-phosphate + D-Xylulose 5-phosphate (R01641, EC 2.2.1.1). Catalysed by transketolase: tktB.
4. D-Xylulose 5-phosphate <=> D-Ribulose 5-phosphate. D-Ribulose 5-phosphate <=> D-Xylulose 5-phosphate (R01529, EC 5.1.3.1). Catalysed by ribulose-phosphate 3-epimerase: araD (Chls_423).
5. D-Ribulose 5-phosphate <=> D-Ribose 5-phosphate. D-Ribose 5-phosphate <=> D-Ribulose 5-phosphate (R01056, EC 5.3.1.6). Catalysed by ribose 5-phosphate isomerase A: rpiA (Chls_524).

Reaction sequence 3 (genes listed for only part of it):
1. L-Aspartate => 4-Phospho-L-aspartate. ATP + L-Aspartate <=> ADP + 4-Phospho-L-aspartate (R00480, EC 2.7.2.4). Catalysed by aspartate kinase: lysC (Chls_689).
2. 4-Phospho-L-aspartate => L-Aspartate 4-semialdehyde. L-Aspartate 4-semialdehyde + Orthophosphate + NADP+ <=> 4-Phospho-L-aspartate + NADPH + H+ (R02291, EC 1.2.1.11). Catalysed by aspartate-semialdehyde dehydrogenase: asd (Chls_690).
3. L-Aspartate 4-semialdehyde => (2S,4S)-4-Hydroxy-2,3,4,5-tetrahydrodipicolinate. L-Aspartate 4-semialdehyde + Pyruvate <=> (2S,4S)-4-Hydroxy-2,3,4,5-tetrahydrodipicolinate + H2O (R10147, EC 4.3.3.7). Catalysed by 4-hydroxy-tetrahydrodipicolinate synthase: dapA (Chls_688).
4. (2S,4S)-4-Hydroxy-2,3,4,5-tetrahydrodipicolinate => 2,3,4,5-Tetrahydrodipicolinate. 2,3,4,5-Tetrahydrodipicolinate + NAD+ + H2O <=> (2S,4S)-4-Hydroxy-2,3,4,5-tetrahydrodipicolinate + NADH + H+ (R04198, EC 1.17.1.8). Catalysed by 4-hydroxy-tetrahydrodipicolinate reductase: dapB (Chls_691). Alternatively: 2,3,4,5-Tetrahydrodipicolinate + NADP+ + H2O <=> (2S,4S)-4-Hydroxy-2,3,4,5-tetrahydrodipicolinate + NADPH + H+ (R04199, EC 1.17.1.8). Catalysed by 4-hydroxy-tetrahydrodipicolinate reductase: dapB.
5. 2,3,4,5-Tetrahydrodipicolinate => LL-2,6-Diaminoheptanedioate. LL-2,6-Diaminoheptanedioate + 2-Oxoglutarate <=> 2,3,4,5-Tetrahydrodipicolinate + L-Glutamate + H2O (R07613, EC 2.6.1.83). Catalysed by LL-diaminopimelate aminotransferase: dapL (Chls_719).
6. LL-2,6-Diaminoheptanedioate <=> meso-2,6-Diaminoheptanedioate (R02735, EC 5.1.1.7). Catalysed by diaminopimelate epimerase: dapF (Chls_765).
7. meso-2,6-Diaminoheptanedioate => L-Lysine. Reaction R00451. No gene is listed for this step.

Reaction sequence 4 (genes listed for only part of it):
1. Phosphoenolpyruvate + D-Erythrose 4-phosphate => 2-Dehydro-3-deoxy-D-arabino-heptonate 7-phosphate. Phosphoenolpyruvate + D-Erythrose 4-phosphate + H2O <=> 2-Dehydro-3-deoxy-D-arabino-heptonate 7-phosphate + Orthophosphate (R01826, EC 2.5.1.54). Catalysed by 3-deoxy-7-phosphoheptulonate synthase: aroG (Chls_710).
2. 2-Dehydro-3-deoxy-D-arabino-heptonate 7-phosphate => 3-Dehydroquinate. 2-Dehydro-3-deoxy-D-arabino-heptonate 7-phosphate <=> 3-Dehydroquinate + Orthophosphate (R03083, EC 4.2.3.4). Catalysed by 3-dehydroquinate synthase: aroB (Chls_697).
3. 3-Dehydroquinate => 3-Dehydroshikimate. 3-Dehydroquinate <=> 3-Dehydroshikimate + H2O (R03084, EC 4.2.1.10). Catalysed by 3-dehydroquinate dehydratase / shikimate dehydrogenase: aroDE (Chls_698).
4. 3-Dehydroshikimate => Shikimate. Shikimate + NADP+ <=> 3-Dehydroshikimate + NADPH + H+ (R02413, EC 1.1.1.25). Catalysed by 3-dehydroquinate dehydratase / shikimate dehydrogenase: aroDE.
5. Shikimate => Shikimate 3-phosphate. Reaction R02412. No gene is listed for this step.
6. Shikimate 3-phosphate => 5-O-(1-Carboxyvinyl)-3-phosphoshikimate. Phosphoenolpyruvate + Shikimate 3-phosphate <=> Orthophosphate + 5-O-(1-Carboxyvinyl)-3-phosphoshikimate (R03460, EC 2.5.1.19). Catalysed by 3-phosphoshikimate 1-carboxyvinyltransferase: aroA (Chls_694).
7. 5-O-(1-Carboxyvinyl)-3-phosphoshikimate => Chorismate. 5-O-(1-Carboxyvinyl)-3-phosphoshikimate <=> Chorismate + Orthophosphate (R01714, EC 4.2.3.5). Catalysed by chorismate synthase: aroC (Chls_696).

Further reactions:
- Indoleglycerol phosphate => L-Tryptophan. L-Serine + Indoleglycerol phosphate <=> L-Tryptophan + D-Glyceraldehyde 3-phosphate + H2O (R02722, EC 4.2.1.20). Catalysed by tryptophan synthase alpha chain: trpA (Chls_482); tryptophan synthase beta chain: trpB (Chls_481).
- D-Fructose 6-phosphate <=> D-Fructose 1,6-bisphosphate. ATP + D-Fructose 6-phosphate <=> ADP + D-Fructose 1,6-bisphosphate (R00756, EC 2.7.1.11). Catalysed by 6-phosphofructokinase 1: pfkA (Chls_516).
- D-Fructose 1,6-bisphosphate <=> D-Glyceraldehyde 3-phosphate. D-Fructose 1,6-bisphosphate <=> Glycerone phosphate + D-Glyceraldehyde 3-phosphate (R01068, EC 4.1.2.13). Catalysed by fructose-bisphosphate aldolase, class I: dhnA (Chls_526).
- Phenylpyruvate => L-Phenylalanine. L-Phenylalanine + 2-Oxoglutarate <=> Phenylpyruvate + L-Glutamate (R00694, EC 2.6.1.1). Catalysed by aspartate aminotransferase: aspC (Chls_005).
- 3-(4-Hydroxyphenyl)pyruvate => L-Tyrosine. L-Tyrosine + 2-Oxoglutarate <=> 3-(4-Hydroxyphenyl)pyruvate + L-Glutamate (R00734, EC 2.6.1.1). Catalysed by aspartate aminotransferase: aspC.
- D-Ribose 5-phosphate => 5-Phospho-alpha-D-ribose 1-diphosphate. ATP + D-Ribose 5-phosphate <=> AMP + 5-Phospho-alpha-D-ribose 1-diphosphate (R01049, EC 2.7.6.1). Catalysed by ribose-phosphate pyrophosphokinase: Ribose-phosphate_pyrophosphokinase (Chls_289).
- L-Aspartate <=> Oxaloacetate. L-Aspartate + 2-Oxoglutarate <=> Oxaloacetate + L-Glutamate (R00355, EC 2.6.1.1). Catalysed by aspartate aminotransferase: aspC.
- Glycine <=> L-Serine. 5,10-Methylenetetrahydrofolate + Glycine + H2O <=> Tetrahydrofolate + L-Serine (R00945, EC 2.1.2.1). Catalysed by glycine hydroxymethyltransferase: glyA (Chls_767).

Name of this pathway: Biosynthesis of amino acids - Chlamydia suis
KEGG pathway csui01230
Class: Pathway map

Modules complete in this genome:
- Glycolysis, core module involving three-carbon compounds (M00002)
- PRPP biosynthesis, ribose-5P => PRPP (M00005)
- Pentose phosphate pathway, non-oxidative phase, fructose-6P => ribose-5P (M00007)
